One subsystem of DL (cumbof/muODE), a genome-scale metabolic model of an organism or community that the file does not name: 5 reactions and 4 genes.

1. 3-aminopropanal:NAD+ oxidoreductase, EC 1.2.1.3
   2 H+ + NADH + beta-Alanine <-> H2O + NAD + 3-Aminopropanal  (cytosol)
   Genes: CP102280_1_401 or CP102280_1_472

2. putrescine:2-oxoglutarate aminotransferase, EC 2.6.1.82
   2-Oxoglutarate + Putrescine -> L-Glutamate + 4-Aminobutanal  (cytosol)
   Genes: CP102280_1_1451 or CP102280_1_1810

3. 5-Aminopentanoate:2-oxoglutarate aminotransferase, EC 2.6.1.48
   2-Oxoglutarate + 5-Aminopentanoate <-> L-Glutamate + 5-Oxopentanoate  (cytosol)
   Genes: CP102280_1_1810

4. 4-aminobutanal:NAD+ 1-oxidoreductase, EC 1.2.1.3
   H2O + NAD + 4-Aminobutanal -> 2 H+ + NADH + GABA  (cytosol)
   Genes: CP102280_1_401 or CP102280_1_472

5. rxn05118, EC 2.6.1.82
   4-Aminobutanal <-> H2O + 1-Pyrroline  (cytosol)
   Genes: CP102280_1_1451 or CP102280_1_1810

Subsystem: L-lysine degradation I